One subsystem of E. coli iJR904 (bioasp/meneco-pp), a genome-scale metabolic model of an organism or community that the file does not name: 9 reactions.
The model file names no subsystems; reactions are grouped by the subsystem or pathway that their identifiers have in BiGG, VMH, KEGG or MetaCyc, so a group may be only a fragment of its pathway.

1. Glucose 6-phosphate dehydrogenase, EC 1.1.1.363, 1.1.1.49
   D-Glucose 6-phosphate + NADP+ ⇌ H+ + NADPH + 6-phospho-D-glucono-1,5-lactone  (cytosol)

2. 6-phosphogluconolactonase, EC 3.1.1.31
   6-phospho-D-glucono-1,5-lactone + H2O → H+ + 6-Phospho-D-gluconate  (cytosol)

3. 6-phosphogluconate dehydratase, EC 4.2.1.12
   6-Phospho-D-gluconate → 2-Dehydro-3-deoxy-D-gluconate 6-phosphate + H2O  (cytosol)

4. 2-dehydro-3-deoxy-phosphogluconate aldolase, EC 4.1.2.14, 4.1.2.55
   2-Dehydro-3-deoxy-D-gluconate 6-phosphate → Pyruvate + Glyceraldehyde 3-phosphate  (cytosol)

5. Transaldolase, EC 2.2.1.2
   Glyceraldehyde 3-phosphate + Sedoheptulose 7-phosphate ⇌ D-Fructose 6-phosphate + D-Erythrose 4-phosphate  (cytosol)

6. Transketolase, EC 2.2.1.1
   Alpha-D-Ribose 5-phosphate + xu5p-D ⇌ Sedoheptulose 7-phosphate + Glyceraldehyde 3-phosphate  (cytosol)

7. Phosphogluconate dehydrogenase, EC 1.1.1.351, 1.1.1.44
   6-Phospho-D-gluconate + NADP+ → CO2 + NADPH + ru5p-D  (cytosol)

8. Ribulose 5-phosphate 3-epimerase, EC 5.1.3.1
   ru5p-D ⇌ xu5p-D  (cytosol)

9. Ribose-5-phosphate isomerase, EC 5.3.1.6
   Alpha-D-Ribose 5-phosphate ⇌ ru5p-D  (cytosol)

Subsystem: Pentose phosphate pathway